A KEGG organism pathway
Organism: Methanoculleus receptaculi (Prokaryotes > Archaea > Methanobacteriota > Methanoculleus) (part 4 of 4)
Derived from the reference map by orthology, which does not show that the pathway is active here.

[Further reactions]
* UDP-2,3-diacetamido-2,3-dideoxy-alpha-D-glucuronate <=> UDP-2,3-diacetamido-2,3-dideoxy-alpha-D-mannuronate (R09600, EC 5.1.3.23). Catalysed by UDP-GlcNAc3NAcA epimerase: wecB (R6Y96_07515).
* 1D-myo-Inositol 3-phosphate <=> myo-Inositol. 1D-myo-Inositol 3-phosphate + H2O <=> myo-Inositol + Orthophosphate (R01187, EC 3.1.3.25). Catalysed by myo-inositol-1(or 4)-monophosphatase: R6Y96_08225.
* 3'-Phosphoadenylyl sulfate <=> Sulfite. Thioredoxin + 3'-Phosphoadenylyl sulfate <=> Thioredoxin disulfide + Sulfite + Adenosine 3',5'-bisphosphate (R02021, EC 1.8.4.8). Catalysed by phosphoadenosine phosphosulfate reductase: R6Y96_09245.
* Dihydrolipoylprotein <=> Lipoylprotein. Dihydrolipoylprotein + NAD+ <=> Lipoylprotein + NADH + H+ (R03815, EC 1.8.1.4). Catalysed by dihydrolipoyl dehydrogenase: R6Y96_10150.
* UDP-alpha-D-galactose <=> UDP-glucose. UDP-glucose <=> UDP-alpha-D-galactose (R00291, EC 5.1.3.2). Catalysed by UDP-glucose 4-epimerase: R6Y96_06245, R6Y96_09350.
* GMP <=> Guanosine. GMP + H2O <=> Guanosine + Orthophosphate (R01227, EC 3.1.3.5). Catalysed by 5'/3'-nucleotidase: surE.
* 3-Phospho-D-glycerate <=> 3-Phosphonooxypyruvate. 3-Phospho-D-glycerate + NAD+ <=> 3-Phosphonooxypyruvate + NADH + H+ (R01513, EC 1.1.1.95). Catalysed by D-3-phosphoglycerate dehydrogenase / 2-oxoglutarate reductase: serA (R6Y96_08930).
* alpha-D-Glucose 6-phosphate <=> D-Glucose 1-phosphate. D-Glucose 1-phosphate <=> alpha-D-Glucose 6-phosphate (R00959, EC 5.4.2.2). Catalysed by phosphomannomutase / phosphoglucomutase: glmM.
* L-Arogenate <=> L-Phenylalanine. L-Arogenate <=> L-Phenylalanine + H2O + CO2 (R00691, EC 4.2.1.51). Catalysed by prephenate dehydratase: R6Y96_03085.
* Betaine aldehyde <=> Betaine. Betaine aldehyde + NAD+ + H2O <=> Betaine + NADH + 2 H+ (R02565, EC 1.2.1.8). Catalysed by betaine-aldehyde dehydrogenase: R6Y96_09000.
* Betaine aldehyde <=> Betaine. Betaine aldehyde + NADP+ + H2O <=> Betaine + NADPH + 2 H+ (R02566, EC 1.2.1.8). Catalysed by betaine-aldehyde dehydrogenase: R6Y96_09000.
* CO <=> Acetyl-CoA. Acetyl-CoA + Tetrahydrosarcinapterin <=> CoA + 5-Methyl-H4SPT + CO (R10219). Catalysed by acetyl-CoA decarbonylase/synthase, CODH/ACS complex subunit delta: R6Y96_05885; acetyl-CoA decarbonylase/synthase, CODH/ACS complex subunit gamma: acsC.
* Hexadecanoic acid <=> Palmitoyl-CoA. ATP + Hexadecanoic acid + CoA <=> AMP + Palmitoyl-CoA + Diphosphate (R01280, EC 6.2.1.3). Catalysed by long-chain-fatty-acid---CoA ligase: R6Y96_10070.
* D-Ribose 5-phosphate <=> 5-Phospho-alpha-D-ribose 1-diphosphate. ATP + D-Ribose 5-phosphate <=> AMP + 5-Phospho-alpha-D-ribose 1-diphosphate (R01049, EC 2.7.6.1). Catalysed by ribose-phosphate pyrophosphokinase: R6Y96_02175.
* ADP + Orthophosphate <=> ATP + H2O. ATP + H2O <=> ADP + Orthophosphate (R00086, EC 3.6.1.15). Catalysed by nucleoside-triphosphatase: R6Y96_00990.
* D-Ribose 5-phosphate + D-Glyceraldehyde 3-phosphate + L-Glutamine <=> Pyridoxal phosphate. D-Ribose 5-phosphate + D-Glyceraldehyde 3-phosphate + L-Glutamine <=> Pyridoxal phosphate + L-Glutamate + 3 H2O + Orthophosphate (R10089, EC 4.3.3.6). Catalysed by pyridoxal 5'-phosphate synthase pdxS subunit: pdxS (R6Y96_00940); pyridoxal 5'-phosphate synthase pdxT subunit: pdxT (R6Y96_00945).
* 2-Oxoadipate <=> Glutaryl-CoA. 2-Oxoadipate + CoA + NAD+ <=> Glutaryl-CoA + CO2 + NADH + H+ (R01933, EC 1.2.1.-). Catalysed by dihydrolipoyl dehydrogenase: R6Y96_10150.
* L-Glutamate <=> L-Glutamine. L-Glutamine + H2O <=> L-Glutamate + Ammonia (R00256, EC 3.5.1.2, 6.3.5.5). Catalysed by carbamoyl-phosphate synthase large subunit: carB; carbamoyl-phosphate synthase small subunit: carA; phosphoribosylformylglycinamidine synthase subunit PurQ / glutaminase: purQ.
* 2-Oxoglutarate <=> L-Glutamate. 2 L-Glutamate + NADP+ <=> L-Glutamine + 2-Oxoglutarate + NADPH + H+ (R00114, EC 1.4.1.13). Catalysed by glutamate synthase (NADPH) small chain: gltA.
* (4R)-4-Hydroxy-2-oxoglutarate <=> L-erythro-4-Hydroxyglutamate. L-erythro-4-Hydroxyglutamate + 2-Oxoglutarate <=> (4R)-4-Hydroxy-2-oxoglutarate + L-Glutamate (R05052, EC 2.6.1.1). Catalysed by aspartate aminotransferase: R6Y96_01190, R6Y96_07540.
* Acetate <=> Acetyl adenylate. ATP + Acetate <=> Diphosphate + Acetyl adenylate (R00316, EC 6.2.1.1). Catalysed by acetyl-CoA synthetase: acs, R6Y96_07845, R6Y96_08320.
* Acetyl adenylate <=> Acetyl-CoA. Acetyl adenylate + CoA <=> AMP + Acetyl-CoA (R00236, EC 6.2.1.1). Catalysed by acetyl-CoA synthetase: acs, R6Y96_07845, R6Y96_08320.
* alpha-D-Ribose 1,2-cyclic phosphate 5-phosphate <=> D-Ribose 1,5-bisphosphate. alpha-D-Ribose 1,2-cyclic phosphate 5-phosphate + H2O <=> D-Ribose 1,5-bisphosphate (R10205, EC 3.1.4.55). Catalysed by phosphoribosyl 1,2-cyclic phosphate phosphodiesterase: R6Y96_02810.
* Acetyl phosphate <=> Acetate. Acetyl phosphate + H2O <=> Acetate + Orthophosphate (R00317, EC 3.6.1.7). Catalysed by acylphosphatase: R6Y96_06215.
* L-Cysteate <=> 3-Sulfopyruvate. L-Cysteate + 2-Oxoglutarate <=> 3-Sulfopyruvate + L-Glutamate (R02433, EC 2.6.1.1). Catalysed by aspartate aminotransferase: R6Y96_01190, R6Y96_07540.
* 3-Sulfinylpyruvate <=> 3-Sulfino-L-alanine. 3-Sulfino-L-alanine + 2-Oxoglutarate <=> 3-Sulfinylpyruvate + L-Glutamate (R02619, EC 2.6.1.1). Catalysed by aspartate aminotransferase: R6Y96_01190, R6Y96_07540.
* Mercaptopyruvate <=> L-Cysteine. L-Cysteine + 2-Oxoglutarate <=> Mercaptopyruvate + Glutamate (R00896, EC 2.6.1.1). Catalysed by aspartate aminotransferase: R6Y96_01190, R6Y96_07540.
* Phosphoenolpyruvate <=> Pyruvate. Nucleoside triphosphate + Pyruvate <=> NDP + Phosphoenolpyruvate (R02320, EC 2.7.1.40). Catalysed by pyruvate kinase: pyk.
* Phosphoenolpyruvate <=> Enolpyruvoyl-2-diphospho-5'-guanosine. Phosphoenolpyruvate + GTP <=> Enolpyruvoyl-2-diphospho-5'-guanosine + Diphosphate (R12646, EC 2.7.7.105). Catalysed by 2-phospho-L-lactate/phosphoenolpyruvate guanylyltransferase: cofC.
* Enolpyruvoyl-2-diphospho-5'-guanosine <=> Dehydro coenzyme F420-0. Enolpyruvoyl-2-diphospho-5'-guanosine + 7,8-Didemethyl-8-hydroxy-5-deazariboflavin <=> GMP + Dehydro coenzyme F420-0 (R12648, EC 2.7.8.28). Catalysed by LPPG:FO 2-phospho-L-lactate transferase: R6Y96_10040, cofD.
* L-Threonine O-3-phosphate <=> D-1-Aminopropan-2-ol O-phosphate. L-Threonine O-3-phosphate <=> D-1-Aminopropan-2-ol O-phosphate + CO2 (R06530, EC 4.1.1.81). Catalysed by threonine-phosphate decarboxylase: R6Y96_06765.
* 2-Oxoglutarate <=> Succinyl-CoA. 2-Oxoglutarate + CoA + NAD+ <=> Succinyl-CoA + CO2 + NADH + H+ (R08549, EC 1.2.1.105). Catalysed by dihydrolipoyl dehydrogenase: R6Y96_10150.
* D-Glutamate <=> D-Glutamine. D-Glutamine + H2O <=> D-Glutamate + Ammonia (R01579, EC 3.5.1.2). Catalysed by phosphoribosylformylglycinamidine synthase subunit PurQ / glutaminase: purQ.
* 5'-Methylthioadenosine <=> 5'-S-Methyl-5'-thioinosine. 5'-Methylthioadenosine + H2O <=> 5'-S-Methyl-5'-thioinosine + Ammonia (R09660, EC 3.5.4.31). Catalysed by 5-methylthioadenosine/S-adenosylhomocysteine deaminase: R6Y96_07495.
* 5'-S-Methyl-5'-thioinosine <=> S-Methyl-5-thio-D-ribose 1-phosphate. 5'-S-Methyl-5'-thioinosine + Orthophosphate <=> Hypoxanthine + S-Methyl-5-thio-D-ribose 1-phosphate (R09668, EC 2.4.2.44). Catalysed by 5'-methylthioinosine phosphorylase: R6Y96_07500.
* Itaconate <=> Itaconyl-CoA. ATP + Itaconate + CoA <=> ADP + Orthophosphate + Itaconyl-CoA (R02404, EC 6.2.1.5). Catalysed by succinyl-CoA synthetase alpha subunit: sucD; succinyl-CoA synthetase beta subunit: R6Y96_04715.
* 6-Deoxy-5-ketofructose 1-phosphate <=> 2-Amino-3,7-dideoxy-D-threo-hept-6-ulosonic acid. L-Aspartate 4-semialdehyde + 6-Deoxy-5-ketofructose 1-phosphate <=> 2-Amino-3,7-dideoxy-D-threo-hept-6-ulosonic acid + Hydroxypyruvaldehyde phosphate (R08568, EC 2.2.1.10). Catalysed by fructose-bisphosphate aldolase / 2-amino-3,7-dideoxy-D-threo-hept-6-ulosonate synthase: R6Y96_03100, R6Y96_03105.
* 2-Amino-3,7-dideoxy-D-threo-hept-6-ulosonic acid <=> 3-Dehydroquinate. 2-Amino-3,7-dideoxy-D-threo-hept-6-ulosonic acid + H2O + NAD+ <=> 3-Dehydroquinate + Ammonia + NADH + H+ (R08569, EC 1.4.1.24). Catalysed by 3-dehydroquinate synthase II: R6Y96_03095.
* GDP <=> GTP. GTP + Pyruvate <=> GDP + Phosphoenolpyruvate (R00430, EC 2.7.1.40). Catalysed by pyruvate kinase: pyk.
* GTP <=> 3',5'-Cyclic GMP. GTP <=> 3',5'-Cyclic GMP + Diphosphate (R00434, EC 4.6.1.1). Catalysed by adenylate cyclase, class 2: cyaB (R6Y96_04395).
* GMP <=> Guanosine. ATP + Guanosine <=> ADP + GMP (R01228, EC 2.7.1.73). Catalysed by nucleoside kinase: R6Y96_04625.
* Xanthosine 5'-phosphate <=> Xanthosine. Xanthosine 5'-phosphate + H2O <=> Xanthosine + Orthophosphate (R02719, EC 3.1.3.5). Catalysed by 5'/3'-nucleotidase: surE.
* dGTP <=> dGMP. dGTP + H2O <=> dGMP + Diphosphate (R01855, EC 3.6.1.-). Catalysed by XTP/dITP diphosphohydrolase: rdgB (R6Y96_03770).
* dGTP <=> Deoxyguanosine. dGTP + H2O <=> Deoxyguanosine + Triphosphate (R01856, EC 3.1.5.1). Catalysed by dGTPase: dgt (R6Y96_09670).
* Deoxyguanosine <=> dGMP. dGMP + H2O <=> Deoxyguanosine + Orthophosphate (R01968, EC 3.1.3.5). Catalysed by 5'/3'-nucleotidase: surE.
* GTP <=> 7,8-Dihydroneopterin 2',3'-cyclic phosphate. GTP + H2O <=> 7,8-Dihydroneopterin 2',3'-cyclic phosphate + Formate + Diphosphate (R10348, EC 3.5.4.39). Catalysed by GTP cyclohydrolase IV: mptA (R6Y96_03420).
* Folinic acid <=> 5,10-Methenyltetrahydrofolate. ATP + Folinic acid + H+ <=> ADP + Orthophosphate + 5,10-Methenyltetrahydrofolate (R02301, EC 6.3.3.2). Catalysed by 5-formyltetrahydrofolate cyclo-ligase: R6Y96_06350.
* Tetrahydrofolate <=> 5,10-Methenyltetrahydrofolate. 5'-Phosphoribosylglycinamide + 5,10-Methenyltetrahydrofolate + H2O <=> 5'-Phosphoribosyl-N-formylglycinamide + Tetrahydrofolate (R04326, EC 2.1.2.2). Catalysed by phosphoribosylglycinamide formyltransferase 1: purN.
* AMP <=> Adenine. AMP + Diphosphate <=> Adenine + 5-Phospho-alpha-D-ribose 1-diphosphate (R00190, EC 2.4.2.7). Catalysed by adenine phosphoribosyltransferase: hpt (R6Y96_08915).
* P1,P4-Bis(5'-adenosyl)tetraphosphate <=> ATP. P1,P4-Bis(5'-adenosyl)tetraphosphate + H2O <=> ATP + AMP (R00184, EC 3.6.1.17). Catalysed by bis(5'-nucleosidyl)-tetraphosphatase: R6Y96_01445.
* ATP <=> 3',5'-Cyclic AMP. ATP <=> 3',5'-Cyclic AMP + Diphosphate (R00089, EC 4.6.1.1). Catalysed by adenylate cyclase, class 2: cyaB.
* dATP <=> dADP. dATP + Pyruvate <=> dADP + Phosphoenolpyruvate (R01138, EC 2.7.1.40). Catalysed by pyruvate kinase: pyk.
* dADP <=> dAMP. ATP + dAMP <=> ADP + dADP (R01547, EC 2.7.4.3). Catalysed by adenylate kinase: R6Y96_09705; adenylate kinase: R6Y96_09980.
* dAMP <=> Deoxyadenosine. dAMP + H2O <=> Deoxyadenosine + Orthophosphate (R02088, EC 3.1.3.5). Catalysed by 5'/3'-nucleotidase: surE.
* 1-(5'-Phosphoribosyl)-5-amino-4-imidazolecarboxamide <=> 5-Amino-4-imidazolecarboxyamide. 1-(5'-Phosphoribosyl)-5-amino-4-imidazolecarboxamide + Diphosphate <=> 5-Amino-4-imidazolecarboxyamide + 5-Phospho-alpha-D-ribose 1-diphosphate (R04378, EC 2.4.2.7). Catalysed by adenine phosphoribosyltransferase: hpt.
* IMP <=> Inosine. ATP + Inosine <=> ADP + IMP (R01131, EC 2.7.1.73). Catalysed by nucleoside kinase: R6Y96_04625.
* Hypoxanthine <=> Adenine. Adenine + H2O <=> Hypoxanthine + Ammonia (R01244, EC 3.5.4.2). Catalysed by adenine deaminase: ade (R6Y96_07985).
* 2-Oxobutanoate <=> Propanoyl-CoA. 2 Oxidized ferredoxin + 2-Oxobutanoate + CoA <=> 2 Reduced ferredoxin + Propanoyl-CoA + CO2 + 2 H+ (R01199, EC 1.2.7.1). Catalysed by pyruvate ferredoxin oxidoreductase alpha subunit: R6Y96_01400, R6Y96_09380; pyruvate ferredoxin oxidoreductase beta subunit: R6Y96_01395, R6Y96_09385; pyruvate ferredoxin oxidoreductase delta subunit: R6Y96_01410, R6Y96_09375; pyruvate ferredoxin oxidoreductase gamma subunit: R6Y96_01405, R6Y96_09370.
* D-Fructose 1-phosphate <=> Glycerone phosphate. D-Fructose 1-phosphate <=> Glycerone phosphate + D-Glyceraldehyde (R02568, EC 4.1.2.13). Catalysed by fructose 1,6-bisphosphate aldolase/phosphatase: fbp; fructose-bisphosphate aldolase / 2-amino-3,7-dideoxy-D-threo-hept-6-ulosonate synthase: R6Y96_03100, R6Y96_03105.
* beta-D-Glucose <=> beta-D-Glucose 6-phosphate. ATP + beta-D-Glucose <=> ADP + beta-D-Glucose 6-phosphate (R01600, EC 2.7.1.2). Catalysed by glucokinase: R6Y96_01850.
* CMP <=> Cytidine. CMP + H2O <=> Cytidine + Orthophosphate (R00511, EC 3.1.3.5). Catalysed by 5'/3'-nucleotidase: surE.
* Uracil <=> Cytosine. Cytosine + H2O <=> Uracil + Ammonia (R00974, EC 3.5.4.1). Catalysed by cytosine/creatinine deaminase: R6Y96_04790.
* CMP <=> Cytidine. ATP + Cytidine <=> ADP + CMP (R00513, EC 2.7.1.213). Catalysed by nucleoside kinase: R6Y96_04625.
* CDP <=> CMP. ATP + CMP <=> ADP + CDP (R00512, EC 2.7.4.25). Catalysed by CMP/dCMP kinase: R6Y96_09695.
* dCTP <=> dUTP. dCTP + H2O <=> dUTP + Ammonia (R02325, EC 3.5.4.13). Catalysed by dCTP deaminase: R6Y96_00035, dcd (R6Y96_06295).
* dUDP <=> dUMP. ATP + dUMP <=> ADP + dUDP (R02098, EC 2.7.4.9). Catalysed by dTMP kinase: tmk.
* L-Lysine <=> (3S)-3,6-Diaminohexanoate (R00461, EC 5.4.3.2). Catalysed by lysine 2,3-aminomutase: ablA (R6Y96_01810).
* L-Serine <=> 5,10-Methylenetetrahydromethanopterin. L-Serine + 5,6,7,8-Tetrahydromethanopterin <=> 5,10-Methylenetetrahydromethanopterin + Glycine + H2O (R09099, EC 2.1.2.1). Catalysed by glycine hydroxymethyltransferase: glyA.
* alpha-D-Ribose 1-phosphate <=> D-Ribose 5-phosphate (R01057, EC 5.4.2.2). Catalysed by phosphomannomutase / phosphoglucomutase: glmM.
* UMP <=> Uridine. UMP + H2O <=> Uridine + Orthophosphate (R00963, EC 3.1.3.5). Catalysed by 5'/3'-nucleotidase: surE.
* Riboflavin <=> FMN. CTP + Riboflavin <=> CDP + FMN (R08574, EC 2.7.1.161). Catalysed by riboflavin kinase, archaea type: R6Y96_01545.
* Thiamin diphosphate <=> Thiamin monophosphate. Thiamin diphosphate + H2O <=> Thiamin monophosphate + Orthophosphate (R00615, EC 3.6.1.15). Catalysed by nucleoside-triphosphatase: R6Y96_00990.
* Thiamin diphosphate <=> Thiamin triphosphate. Thiamin diphosphate + ADP <=> Thiamin triphosphate + AMP (R11319, EC 2.7.4.3). Catalysed by adenylate kinase: R6Y96_09705.
* Inositol 1-phosphate <=> myo-Inositol. Inositol 1-phosphate + H2O <=> myo-Inositol + Orthophosphate (R01185, EC 3.1.3.25). Catalysed by myo-inositol-1(or 4)-monophosphatase: R6Y96_08225.
* L-Aspartate 4-semialdehyde <=> L-Homocysteine. Hydrogen sulfide + L-Aspartate 4-semialdehyde + 2 Reduced ferredoxin + 2 H+ <=> L-Homocysteine + H2O + 2 Oxidized ferredoxin (R12505, EC 2.8.1.16). Catalysed by L-aspartate semialdehyde sulfurtransferase: R6Y96_08075; L-aspartate semialdehyde sulfurtransferase ferredoxin: R6Y96_08070.
* Adenosyl cobyrinate hexaamide <=> Adenosyl cobinamide. Adenosyl cobyrinate hexaamide + (R)-1-Aminopropan-2-ol <=> Adenosyl cobinamide + H2O (R05226, EC 3.5.1.90). Catalysed by adenosylcobinamide hydrolase: R6Y96_01515.
* Phenylacetyl-CoA <=> Phenylacetic acid. Phenylacetyl-CoA + H2O <=> Phenylacetic acid + CoA (R09840, EC 3.1.2.-). Catalysed by acyl-CoA thioesterase: R6Y96_06415.
* Formylanthranilate <=> Anthranilate. Formylanthranilate + H2O <=> Formate + Anthranilate (R00988, EC 3.5.1.9). Catalysed by arylformamidase: R6Y96_03610.
* Nicotinate D-ribonucleotide <=> Nicotinate. Nicotinate D-ribonucleotide + Diphosphate + ADP + Orthophosphate <=> Nicotinate + 5-Phospho-alpha-D-ribose 1-diphosphate + ATP + H2O + H+ (R01724, EC 6.3.4.21). Catalysed by nicotinate phosphoribosyltransferase: R6Y96_07505.
* Nicotinate D-ribonucleotide <=> Nicotinate D-ribonucleoside. Nicotinate D-ribonucleotide + H2O <=> Nicotinate D-ribonucleoside + Orthophosphate (R03346, EC 3.1.3.5). Catalysed by 5'/3'-nucleotidase: surE.
* NAD+ <=> NADP+. ATP + NAD+ <=> ADP + NADP+ (R00104, EC 2.7.1.23). Catalysed by NAD+ kinase: R6Y96_08230.
* dGDP <=> dGTP. dGTP + Pyruvate <=> dGDP + Phosphoenolpyruvate (R01858, EC 2.7.1.40). Catalysed by pyruvate kinase: pyk.
* dCDP <=> dCMP. ATP + dCMP <=> ADP + dCDP (R01665, EC 2.7.4.25). Catalysed by CMP/dCMP kinase: R6Y96_09695.
* L-Alanine <=> Pyruvate. L-Alanine + NAD+ + H2O <=> Pyruvate + Ammonia + NADH + H+ (R00396, EC 1.4.1.1). Catalysed by alanine dehydrogenase: R6Y96_08390.
* Formylmethanofuran <=> Formate. Formylmethanofuran + H2O <=> Formate + Methanofuran (R08060, EC 1.2.7.12). Catalysed by formylmethanofuran dehydrogenase subunit D: R6Y96_02610, R6Y96_02975, R6Y96_09070; 4Fe-4S ferredoxin: R6Y96_02585; 4Fe-4S ferredoxin: R6Y96_02580; formylmethanofuran dehydrogenase subunit E: R6Y96_02435, R6Y96_06460.
* Formate <=> CO2. Formate + Coenzyme F420 <=> CO2 + Reduced coenzyme F420 (R10797, EC 1.17.98.3). Catalysed by formate dehydrogenase (coenzyme F420) beta subunit: R6Y96_05805, R6Y96_06470; formate dehydrogenase (coenzyme F420) alpha subunit: fdhF.
* Links Coenzyme M + 5-Methyl-H4SPT and 2-(Methylthio)ethanesulfonate + Tetrahydrosarcinapterin. 5-Methyl-H4SPT + Coenzyme M + 2 Sodium cation(side 1) <=> Tetrahydrosarcinapterin + 2-(Methylthio)ethanesulfonate + 2 Sodium cation(side 2) (R12291, EC 7.2.1.4). Catalysed by tetrahydromethanopterin S-methyltransferase subunit A: mtrA; tetrahydromethanopterin S-methyltransferase subunit B: mtrB; tetrahydromethanopterin S-methyltransferase subunit C: mtrC; tetrahydromethanopterin S-methyltransferase subunit D: mtrD; tetrahydromethanopterin S-methyltransferase subunit E: mtrE; tetrahydromethanopterin S-methyltransferase subunit F: R6Y96_02680; tetrahydromethanopterin S-methyltransferase subunit H: mtrH.
* Indole <=> L-Tryptophan. L-Serine + Indole <=> L-Tryptophan + H2O (R00674, EC 4.2.1.20). Catalysed by tryptophan synthase alpha chain: trpA; tryptophan synthase beta chain: trpB; tryptophan synthase beta chain: R6Y96_01155.
* Thymidine <=> dTMP. dTMP + H2O <=> Thymidine + Orthophosphate (R01569, EC 3.1.3.5). Catalysed by 5'/3'-nucleotidase: surE.
* Biotin <=> Biotinyl-5'-AMP. ATP + Biotin <=> Diphosphate + Biotinyl-5'-AMP (R01074, EC 6.3.4.15). Catalysed by BirA family transcriptional regulator, biotin operon repressor / biotin---[acetyl-CoA-carboxylase] ligase: R6Y96_06100.
* Biotinyl-5'-AMP <=> Holo-[carboxylase]. Biotinyl-5'-AMP + Apo-[carboxylase] <=> AMP + Holo-[carboxylase] (R05145, EC 6.3.4.15). Catalysed by BirA family transcriptional regulator, biotin operon repressor / biotin---[acetyl-CoA-carboxylase] ligase: R6Y96_06100.
* HCO3- <=> CO2. HCO3- + H+ <=> CO2 + H2O (R10092, EC 4.2.1.1). Catalysed by carbonic anhydrase: R6Y96_07280; carbonic anhydrase: R6Y96_05015.
* Starch <=> Dextrin. Starch <=> Dextrin + Maltose (R02112, EC 3.2.1.1). Catalysed by alpha-amylase: R6Y96_03830.
* Maltodextrin <=> Maltose. Maltodextrin + H2O <=> Maltose (R11262, EC 3.2.1.1). Catalysed by alpha-amylase: R6Y96_03830.
* Maltose <=> D-Glucose. Amylose + n D-Glucose <=> n Maltose (R05196, EC 2.4.1.25). Catalysed by 4-alpha-glucanotransferase: malQ.
* S-Adenosyl-L-homocysteine <=> S-Inosyl-L-homocysteine. S-Adenosyl-L-homocysteine + H2O <=> S-Inosyl-L-homocysteine + Ammonia (R00193, EC 3.5.4.28). Catalysed by 5-methylthioadenosine/S-adenosylhomocysteine deaminase: R6Y96_07495.
* 4a-Hydroxytetrahydrobiopterin <=> Dihydrobiopterin. 4a-Hydroxytetrahydrobiopterin <=> Dihydrobiopterin + H2O (R04734, EC 4.2.1.96). Catalysed by 4a-hydroxytetrahydrobiopterin dehydratase: R6Y96_01235.
* Reduced FMN <=> Prenylated FMNH2. Dimethylallyl phosphate + Reduced FMN <=> Prenylated FMNH2 + Orthophosphate (R11225, EC 2.5.1.129). Catalysed by flavin prenyltransferase: R6Y96_01575.
* 5,6,7,8-Tetrahydromethanopterin + Formaldehyde <=> 5,10-Methylenetetrahydromethanopterin. 5,6,7,8-Tetrahydromethanopterin + Formaldehyde <=> 5,10-Methylenetetrahydromethanopterin + H2O (R08058, EC 4.2.1.147). Catalysed by 5,6,7,8-tetrahydromethanopterin hydro-lyase: fae (R6Y96_07330); bifunctional enzyme Fae/Hps: R6Y96_06510.
* Molybdoenzyme molybdenum cofactor <=> Guanylyl molybdenum cofactor. Molybdoenzyme molybdenum cofactor + GTP <=> Guanylyl molybdenum cofactor + Diphosphate (R11581, EC 2.7.7.77). Catalysed by molybdenum cofactor guanylyltransferase: R6Y96_05860.
* Propanoate <=> Propanoyl-CoA. ATP + Propanoate + CoA <=> AMP + Diphosphate + Propanoyl-CoA (R00925, EC 6.2.1.1). Catalysed by acetyl-CoA synthetase: acs, R6Y96_07845, R6Y96_08320.
* myo-Inositol 4-phosphate <=> myo-Inositol. myo-Inositol 4-phosphate + H2O <=> myo-Inositol + Orthophosphate (R01186, EC 3.1.3.25). Catalysed by myo-inositol-1(or 4)-monophosphatase: R6Y96_08225.
* Agmatine <=> N-Carbamoylputrescine. Agmatine + H2O <=> N-Carbamoylputrescine + Ammonia (R01416, EC 3.5.3.12). Catalysed by agmatine deiminase: R6Y96_00495.
* 5-Hydroxy-N-formylkynurenine <=> 5-Hydroxykynurenine. 5-Hydroxy-N-formylkynurenine + H2O <=> 5-Hydroxykynurenine + Formate (R04911, EC 3.5.1.9). Catalysed by arylformamidase: R6Y96_03610.
* Creatinine <=> N-Methylhydantoin. Creatinine + H2O <=> N-Methylhydantoin + Ammonia (R02922, EC 3.5.4.21). Catalysed by cytosine/creatinine deaminase: R6Y96_04790.
* Cardiolipin <=> Phosphatidylglycerol. 2 Phosphatidylglycerol <=> Cardiolipin + Glycerol (R07390, EC 2.7.8.-). Catalysed by cardiolipin synthase A/B: cls (R6Y96_01770).
* D-Glucose 6-phosphate <=> D-Glucose. ATP + D-Glucose <=> ADP + D-Glucose 6-phosphate (R00299, EC 2.7.1.2). Catalysed by glucokinase: R6Y96_01850.
* D-Glucose 6-phosphate <=> D-Fructose 6-phosphate (R00771, EC 5.3.1.9). Catalysed by glucose-6-phosphate isomerase, archaeal: R6Y96_10125.
* D-Glucose 6-phosphate <=> 1D-myo-Inositol 3-phosphate (R07324, EC 5.5.1.4). Catalysed by myo-inositol-1-phosphate synthase: R6Y96_07335.
* L-Fuculose 1-phosphate <=> Glycerone phosphate. L-Fuculose 1-phosphate <=> Glycerone phosphate + (S)-Lactaldehyde (R02262, EC 4.1.2.17). Catalysed by L-fuculose-phosphate aldolase: R6Y96_06020.
* L-Asparagine <=> L-Aspartate. ATP + L-Aspartate + L-Glutamine + H2O <=> AMP + Diphosphate + L-Asparagine + L-Glutamate (R00578, EC 6.3.5.4). Catalysed by asparagine synthase (glutamine-hydrolysing): asnB (R6Y96_00605), asnB (R6Y96_03665), R6Y96_06330.
* ITP <=> IMP. ITP + H2O <=> IMP + Diphosphate (R00720, EC 3.6.1.66). Catalysed by XTP/dITP diphosphohydrolase: rdgB.
* ITP <=> IDP. ATP + IDP <=> ADP + ITP (R00722, EC 2.7.4.6). Catalysed by nucleoside-diphosphate kinase: ndk.
* P1,P4-Bis(5'-uridyl) tetraphosphate <=> UTP. P1,P4-Bis(5'-uridyl) tetraphosphate + H2O <=> UTP + UMP (R00969, EC 3.6.1.17). Catalysed by bis(5'-nucleosidyl)-tetraphosphatase: R6Y96_01445.
* Dolichyl phosphate D-mannose <=> GDP-mannose + Dolichyl phosphate. GDP-mannose + Dolichyl phosphate <=> GDP + Dolichyl phosphate D-mannose (R01009, EC 2.4.1.83). Catalysed by dolichol-phosphate mannosyltransferase: R6Y96_06930.
* ADP-ribose <=> D-Ribose 5-phosphate. ADP-ribose + H2O <=> AMP + D-Ribose 5-phosphate (R01054, EC 3.6.1.13, 3.6.1.-). Catalysed by ADP-ribose diphosphatase: R6Y96_03540.
* P1,P4-Bis(5'-guanosyl) tetraphosphate <=> GTP. P1,P4-Bis(5'-guanosyl) tetraphosphate + H2O <=> GTP + GMP (R01232, EC 3.6.1.17). Catalysed by bis(5'-nucleosidyl)-tetraphosphatase: R6Y96_01445.
* 5-Methylcytosine <=> Thymine. 5-Methylcytosine + H2O <=> Thymine + Ammonia (R01411, EC 3.5.4.1). Catalysed by cytosine/creatinine deaminase: R6Y96_04790.
* Deoxycytidine <=> dCMP. dCMP + H2O <=> Deoxycytidine + Orthophosphate (R01664, EC 3.1.3.5). Catalysed by 5'/3'-nucleotidase: surE.
* (R)-S-Lactoylglutathione <=> (R)-Lactate. (R)-S-Lactoylglutathione + H2O <=> Glutathione + (R)-Lactate (R01736, EC 3.1.2.6). Catalysed by hydroxyacylglutathione hydrolase: R6Y96_01070.
* Nicotinamide-beta-riboside <=> Nicotinamide D-ribonucleotide. Nicotinamide D-ribonucleotide + H2O <=> Nicotinamide-beta-riboside + Orthophosphate (R02323, EC 3.1.3.5). Catalysed by 5'/3'-nucleotidase: surE.
* Nicotinamide D-ribonucleotide <=> NAD+. ATP + Nicotinamide D-ribonucleotide <=> Diphosphate + NAD+ (R00137, EC 2.7.7.1). Catalysed by nicotinamide-nucleotide adenylyltransferase: R6Y96_04465.
* Deoxyuridine <=> dUMP. dUMP + H2O <=> Deoxyuridine + Orthophosphate (R02102, EC 3.1.3.5). Catalysed by 5'/3'-nucleotidase: surE.
* beta-D-Fructose 6-phosphate <=> alpha-D-Glucose 6-phosphate. alpha-D-Glucose 6-phosphate <=> beta-D-Fructose 6-phosphate (R02740, EC 5.3.1.9). Catalysed by glucose-6-phosphate isomerase, archaeal: R6Y96_10125.
* P1,P4-Bis(5'-xanthosyl) tetraphosphate <=> XTP. P1,P4-Bis(5'-xanthosyl) tetraphosphate + H2O <=> XTP + Xanthosine 5'-phosphate (R02805, EC 3.6.1.17). Catalysed by bis(5'-nucleosidyl)-tetraphosphatase: R6Y96_01445.
* XTP <=> Xanthosine 5'-phosphate. XTP + H2O <=> Xanthosine 5'-phosphate + Diphosphate (R02720, EC 3.6.1.66). Catalysed by XTP/dITP diphosphohydrolase: rdgB.
* Reduced coenzyme F420 <=> Coenzyme F420. Coenzyme F420 + Hydrogen <=> Reduced coenzyme F420 (R03025, EC 1.12.98.1). Catalysed by coenzyme F420 hydrogenase subunit alpha: frhA (R6Y96_03425); coenzyme F420 hydrogenase subunit beta: frhB (R6Y96_03440); coenzyme F420 hydrogenase subunit delta: frhD (R6Y96_03430); coenzyme F420 hydrogenase subunit gamma: frhG (R6Y96_03435).
* 3'-AMP <=> Adenosine. 3'-AMP + H2O <=> Adenosine + Orthophosphate (R01562, EC 3.1.3.6). Catalysed by 5'/3'-nucleotidase: surE.
* 3'-UMP <=> Uridine. 3'-UMP + H2O <=> Uridine + Orthophosphate (R01877, EC 3.1.3.6). Catalysed by 5'/3'-nucleotidase: surE.
* Carbamate <=> Carbamoyl phosphate. ATP + Carbamate <=> ADP + Carbamoyl phosphate (R01395, EC 6.3.5.5). Catalysed by carbamoyl-phosphate synthase large subunit: carB; carbamoyl-phosphate synthase small subunit: carA.
* L-Selenocysteine <=> L-Alanine + Hydrogen selenide. L-Selenocysteine + Reduced acceptor <=> Hydrogen selenide + L-Alanine + Acceptor (R03599, EC 4.4.1.16). Catalysed by cysteine desulfurase / selenocysteine lyase: R6Y96_06480.
* Glutaminyl-tRNA <=> L-Glutamyl-tRNA(Gln). Glutaminyl-tRNA + L-Glutamate + Orthophosphate + ADP <=> L-Glutamyl-tRNA(Gln) + L-Glutamine + ATP + H2O (R03905, EC 6.3.5.7). Catalysed by aspartyl-tRNA(Asn)/glutamyl-tRNA(Gln) amidotransferase subunit A: gatA (R6Y96_06320); aspartyl-tRNA(Asn)/glutamyl-tRNA(Gln) amidotransferase subunit B: gatB (R6Y96_06315); aspartyl-tRNA(Asn)/glutamyl-tRNA(Gln) amidotransferase subunit C: gatC (R6Y96_06325); glutamyl-tRNA(Gln) amidotransferase subunit E: gatE (R6Y96_04650); glutamyl-tRNA(Gln) amidotransferase subunit D: gatD (R6Y96_04655).
* 3'-CMP <=> Cytidine. 3'-CMP + H2O <=> Cytidine + Orthophosphate (R02370, EC 3.1.3.6). Catalysed by 5'/3'-nucleotidase: surE.
* Selenohomocysteine <=> L-Selenomethionine. Selenohomocysteine + 5-Methyltetrahydropteroyltri-L-glutamate <=> L-Selenomethionine + Tetrahydropteroyltri-L-glutamate (R09365, EC 2.1.1.14). Catalysed by 5-methyltetrahydropteroyltriglutamate--homocysteine methyltransferase: R6Y96_10060.
* L-Selenomethionine <=> Selenomethionyl-tRNA(Met). ATP + L-Selenomethionine + tRNA(Met) <=> AMP + Diphosphate + Selenomethionyl-tRNA(Met) (R04773, EC 6.1.1.10). Catalysed by methionyl-tRNA synthetase: metG (R6Y96_00430).
* Guanosine 3'-phosphate <=> Guanosine. Guanosine 3'-phosphate + H2O <=> Guanosine + Orthophosphate (R02148, EC 3.1.3.6). Catalysed by 5'/3'-nucleotidase: surE.
* Cobalt-precorrin 3 <=> Cobalt-precorrin 4. Cobalt-precorrin 3 + S-Adenosyl-L-methionine <=> Cobalt-precorrin 4 + S-Adenosyl-L-homocysteine (R05809, EC 2.1.1.131). Catalysed by precorrin-3B C17-methyltransferase / cobalt-factor III methyltransferase: cobJ.
* (S)-2-Aminobutanoate <=> 2-Oxobutanoate. (S)-2-Aminobutanoate + 2-Oxoglutarate <=> 2-Oxobutanoate + L-Glutamate (R10991, EC 2.6.1.42). Catalysed by branched-chain amino acid aminotransferase: ilvE.

[Other genes on the map]
* atwA (R6Y96_00645): methyl coenzyme M reductase system, component A2 [K00400]
* R6Y96_02120: V-type ATPase subunit subunit G family protein [K02107]
* R6Y96_02105: V-type ATP synthase subunit E family protein [K02121]
* R6Y96_02095: V-type ATP synthase subunit F [K02122]
* R6Y96_02115: V-type ATP synthase subunit I [K02123]
* R6Y96_02110: ATPase [K02124]
* mcrD (R6Y96_02635): methyl-coenzyme M reductase operon protein [K03422]
* mcrD (R6Y96_02985): methyl-coenzyme M reductase operon protein [K03422]
* R6Y96_06755: TIGR00300 family protein [K28013; EC 4.3.1.12]

This pathway is Metabolic pathways - Methanoculleus receptaculi.
KEGG pathway mrc01100

[Modules complete in this genome]
* Lysine biosynthesis, DAP aminotransferase pathway, aspartate => lysine (M00527)
* Valine/isoleucine biosynthesis, pyruvate => valine / 2-oxobutanoate => isoleucine (M00019)
* Tryptophan biosynthesis, chorismate => tryptophan (M00023)
* C10-C20 isoprenoid biosynthesis, bacteria (M00364)
* C10-C20 isoprenoid biosynthesis, archaea (M00365)
* Ornithine biosynthesis, glutamate => ornithine (M00028)
* Adenine ribonucleotide biosynthesis, IMP => ADP,ATP (M00049)
* De novo pyrimidine biosynthesis, glutamine (+ PRPP) => UMP (M00051)
* Pyrimidine ribonucleotide biosynthesis, UMP => UDP/UTP,CDP/CTP (M00052)
* beta-Oxidation, acyl-CoA synthesis (M00086)
* Glycolysis, core module involving three-carbon compounds (M00002)
* PRPP biosynthesis, ribose-5P => PRPP (M00005)
* F420 biosynthesis, archaea (M00378)
* Incomplete reductive citrate cycle, acetyl-CoA => oxoglutarate (M00620)
* 2-Oxocarboxylic acid chain extension, 2-oxoglutarate => 2-oxoadipate => 2-oxopimelate => 2-oxosuberate (M00608)
* Methanogenesis, CO2 => methane (M00567)
* V/A-type ATPase, prokaryotes (M00159)
* Pentose phosphate pathway, archaea, fructose-6P => ribose-5P (M00580)
* Leucine biosynthesis, 2-oxoisovalerate => 2-oxoisocaproate (M00432)
* CAM (Crassulacean acid metabolism), dark (M00168)
* Pyruvate oxidation, pyruvate => acetyl-CoA (M00307)
* C5 isoprenoid biosynthesis, mevalonate pathway, archaea (M00849)
* Arginine biosynthesis, ornithine => arginine (M00844)
* dTDP-L-Rha biosynthesis, Glc-1P => dTDP-L-Rha (M00793)
* Molybdenum cofactor biosynthesis, GTP => molybdenum cofactor (M00880)
* Pentose bisphosphate pathway (nucleoside degradation), archaea, nucleoside/NMP => 3-PGA/glycerone phosphate (M00968)
* UDP-GlcNAc biosynthesis, prokaryotes, Fru-6P => UDP-GlcNAc (M00909)
* Pyridoxal phosphate biosynthesis, R5P + glyceraldehyde-3P + glutamine => pyridoxal-P (M00916)
* Thiamine biosynthesis, archaea, AIR (+ NAD+) => TMP/TPP (M00896)
* Thiamine salvage pathway, HMP/HET => TMP (M00899)
* GDP-L-Fuc biosynthesis, GDP-Man => GDP-L-Fuc (M01016)
* UDP-ManNAcA biosynthesis, UDP-GlcNAc => UDP-ManNAcA (M01014)
* GDP-Man biosynthesis, Fru-6P => GDP-Man (M01000)
